AGORA2 Clostridiaceae nov ERR2221146, a genome-scale metabolic model of Clostridiaceae nov ERR2221146: subsystems with one or two reactions

1. 4-Nitrophenyl phosphate phosphohydrolase, EC 3.1.3.1, 3.1.3.2, 3.1.3.41
   4-nitrophenyl phosphate(2-) + Water -> proton + hydrogenphosphate + 4-Hydroxynitrobenzene, p-Nitrophenol  (cytosol)
   Genes: ERR2221146.contigs.RAST.CDS.458
2. Acylamide aminohydrolase, EC 3.5.1.4
   Benzamide + Water -> benzoate + Ammonium  (cytosol)
   Genes: ERR2221146.contigs.RAST.CDS.1001
Subsystem: Aminobenzoate degradation

1. 2 aminoethylphosphonate pyruvate transaminase, EC 2.6.1.37
   (2-Aminoethyl)phosphonate + Pyruvate -> L-alanine + Phosphonoacetaldehyde  (cytosol)
   Genes: ERR2221146.contigs.RAST.CDS.399 or ERR2221146.contigs.RAST.CDS.402 or ERR2221146.contigs.RAST.CDS.3000
Subsystem: Phosphonate and phosphinate metabolism

1. L-ascorbate 6-phosphate lactonase, EC 3.1.1.-
   L-ascorbate-6-phosphate + Water -> 3-keto-L-gulonate-6-phosphate + proton  (cytosol)
   Genes: ERR2221146.contigs.RAST.CDS.3263
Subsystem: Ascorbate and aldarate metabolism

1. 4-carboxymuconolactone decarboxylase, EC 4.1.1.44
   2-Carboxy-2,5-dihydro-5-oxofuran-2-acetate + proton -> 5-Oxo-4,5-dihydrofuran-2-acetate + Carbon dioxide  (cytosol)
   Genes: ERR2221146.contigs.RAST.CDS.3253 or ERR2221146.contigs.RAST.CDS.2776
Subsystem: Benzoate degradation

1. Glucose-1-Phosphate Thymidylyltransferase, EC 2.7.7.24
   dTTP + D-Glucose 1-phosphate + proton -> dTDP-glucose(2-) + Diphosphate  (cytosol)
   Genes: ERR2221146.contigs.RAST.CDS.815
2. DTDPglucose 4, 6-Dehydratase, EC 4.2.1.46
   dTDP-glucose(2-) -> dTDP-4-dehydro-6-deoxy-alpha-D-glucose(2-) + Water  (cytosol)
   Genes: ERR2221146.contigs.RAST.CDS.750 or ERR2221146.contigs.RAST.CDS.817
Subsystem: Nucleotide sugar metabolism

1. Glucosyltransferase IV, reversible, EC 2.4.1.-
   hydrogenphosphate + Sucrose <-> D-Fructose + D-Glucose 1-phosphate  (cytosol)
   Genes: ERR2221146.contigs.RAST.CDS.884
2. dTDP-4-dehydrorhamnose reductase, reversible, EC 1.1.1.133
   dTDP-4-dehydro-6-deoxy-L-mannose(2-) + proton + Nicotinamide adenine dinucleotide phosphate - reduced <-> dTDP-L-rhamnose + Nicotinamide adenine dinucleotide phosphate  (cytosol)
   Genes: ERR2221146.contigs.RAST.CDS.819 or ERR2221146.contigs.RAST.CDS.361
Subsystem: Lipopolysaccharide biosynthesis

1. glutamyl-tRNA reductase, EC 1.2.1.70
   L-Glutamyl-tRNA(Glu) + proton + Nicotinamide adenine dinucleotide phosphate - reduced -> L-Glutamate 1-semialdehyde + Nicotinamide adenine dinucleotide phosphate + tRNA (Glu)  (cytosol)
   Genes: ERR2221146.contigs.RAST.CDS.3322
2. Glutamyl-tRNA synthetase, EC 6.1.1.17
   ATP + L-glutamate + tRNA (Glu) -> AMP + L-Glutamyl-tRNA(Glu) + Diphosphate  (cytosol)
   Genes: ERR2221146.contigs.RAST.CDS.4036
Subsystem: tRNA Charging

1. GTP Cyclohydrolase I, EC 3.5.4.16
   GTP + Water -> 7,8-dihydroneopterin 3-triphosphate(4-) + Formate + proton  (cytosol)
   Genes: ERR2221146.contigs.RAST.CDS.1746
Subsystem: Tetrahydrobiopterin metabolism

1. Carboxylic Acid Dissociation, EC 4.2.1.1
   Carbon dioxide + Water <-> proton + Bicarbonate  (cytosol)
   Genes: ERR2221146.contigs.RAST.CDS.3671
Subsystem: Miscellaneous

1. isochorismatase, EC 3.3.2.1
   Water + Isochorismate -> 2,3-Dihydro-2,3-dihydroxybenzoate + Pyruvate  (cytosol)
   Genes: ERR2221146.contigs.RAST.CDS.390 or ERR2221146.contigs.RAST.CDS.2328 or ERR2221146.contigs.RAST.CDS.1721
2. Isochorismate pyruvate-lyase (salicylate-forming), EC 4.1.99.-
   Isochorismate -> Pyruvate + Salicylic acid, o-Hydroxybenzoic acid  (cytosol)
   Genes: ERR2221146.contigs.RAST.CDS.2627
Subsystem: Biosynthesis of siderophore group nonribosomal peptides

1. inositol 2 dehydrogenase, EC 1.1.1.18
   myo-inositol + Nicotinamide adenine dinucleotide -> 2-Inosose + proton + Nicotinamide adenine dinucleotide - reduced  (cytosol)
   Genes: ERR2221146.contigs.RAST.CDS.2980
Subsystem: Inositol phosphate metabolism

1. Isopentenyl-Diphosphate D-Isomerase, EC 5.3.3.2
   Isopentenyl diphosphate <-> Dimethylallyl diphosphate  (cytosol)
   Genes: ERR2221146.contigs.RAST.CDS.285
Subsystem: Squalene and cholesterol synthesis

1. Nitrogenase, EC 1.19.6.1
   16 ATP + 8 Reduced ferredoxin + 16 Water + 2 Nitrogen -> 16 ADP + 8 Oxidized ferredoxin + 2 Hydrogen + 12 proton + 4 Ammonium + 16 hydrogenphosphate  (cytosol)
   Genes: ERR2221146.contigs.RAST.CDS.1535 or ERR2221146.contigs.RAST.CDS.1536 or ERR2221146.contigs.RAST.CDS.1532
Subsystem: Nitrogen metabolism

1. Spore photoproduct lyase (EC 4.1.99.-)
   2-Methylnaphthalene + Fumarate -> Naphthyl-2-methyl-succinic acid  (cytosol)
   Genes: ERR2221146.contigs.RAST.CDS.2627
2. Acetyl-CoA:acetoacetyl-CoA transferase, alpha subunit (EC 2.8.3.8), EC 2.8.3.-
   Naphthyl-2-methyl-succinic acid + Succinyl-CoA <-> Naphthyl-2-methyl-succinyl-CoA + Succinate  (cytosol)
   Genes: unknown gene and (ERR2221146.contigs.RAST.CDS.2879 or ERR2221146.contigs.RAST.CDS.3763)
Subsystem: Naphthalene degradation

1. phosphonoacetaldehyde hydrolase, EC 3.11.1.1
   Water + Phosphonoacetaldehyde -> Acetaldehyde + hydrogenphosphate  (cytosol)
   Genes: ERR2221146.contigs.RAST.CDS.2999
Subsystem: Aminophosphonate metabolism

1. Inorganic Diphosphatase, EC 3.6.1.1
   Water + Diphosphate -> proton + 2 hydrogenphosphate  (cytosol)
   Genes: ERR2221146.contigs.RAST.CDS.2110
Subsystem: Oxidative phosphorylation

1. Selenophosphate Synthase, EC 2.7.9.3
   ATP + Water + Selenide -> AMP + hydrogenphosphate + Selenophosphate  (cytosol)
   Genes: ERR2221146.contigs.RAST.CDS.1112
Subsystem: Selenoamino acid metabolism

1. Superoxide Dismutase, EC 1.15.1.1
   2 proton + 2 superoxide -> Hydrogen peroxide + O2  (cytosol)
   Genes: ERR2221146.contigs.RAST.CDS.2277
2. hydrogen peroxide reductase (thioredoxin), EC 1.11.1.7
   Hydrogen peroxide + Reduced thioredoxin -> 2 Water + Oxidized thioredoxin  (cytosol)
   Genes: ERR2221146.contigs.RAST.CDS.3416 or ERR2221146.contigs.RAST.CDS.4013 or ERR2221146.contigs.RAST.CDS.3140
Subsystem: ROS detoxification